One subsystem of KBase model GCF_001578205.1, a genome-scale metabolic model of Bacillus pumilus: 9 reactions and 7 genes.
The model file names no subsystems; reactions are grouped by the subsystem or pathway that their identifiers have in BiGG, VMH, KEGG or MetaCyc, so a group may be only a fragment of its pathway.

- D-Ribulose5-phosphate -> Formate + H+ + 3-4-dihydroxy-2-butanone4-phosphate in the cytosol. D-ribulose 5-phosphate formate-lyase (L-3,4-dihydroxybutan-2-one 4-phosphate-forming) (EC 4.1.99.12), encoded by UP12_RS03840 and UP12_RS18110. KEGG R07281.
- 4--1-D-Ribitylamino-5-aminouracil + 3-4-dihydroxy-2-butanone4-phosphate <-> 2 H2O + Phosphate + H+ + 6-7-Dimethyl-8--1-D-ribityllumazine in the cytosol. 5-amino-6-(D-ribitylamino)uracil butanedionetransferase (EC 2.5.1.78), encoded by UP12_RS10465. KEGG R04457.
- H+ + 2 6-7-Dimethyl-8--1-D-ribityllumazine -> Riboflavin + 4--1-D-Ribitylamino-5-aminouracil in the cytosol. 6,7-Dimethyl-8-(1-D-ribityl)lumazine:6,7-dimethyl-8-(1-D-ribityl)lumazine 2,3-butanediyltransferase (EC 2.5.1.9), encoded by UP12_RS10475. KEGG R00066.
- ATP + Riboflavin <-> ADP + FMN + H+ in the cytosol. ATP:riboflavin 5'-phosphotransferase (EC 2.7.1.26), encoded by UP12_RS08145. KEGG R00549.
- ATP + FMN -> PPi + FAD in the cytosol. ATP:FMN adenylyltransferase (EC 2.7.7.2), encoded by UP12_RS08145. KEGG R00161.
- 3 H2O + GTP -> PPi + Formate + 3 H+ + 2,5-Diamino-6-(5'-phosphoribosylamino)-4-pyrimidineone in the cytosol. GTP 7,8-8,9-dihydrolase (diphosphate-forming) (EC 3.5.4.25), encoded by UP12_RS03840 and UP12_RS18110. KEGG R00425.
- H2O + H+ + 2,5-Diamino-6-(5'-phosphoribosylamino)-4-pyrimidineone -> NH3 + 5-Amino-6--5-phosphoribosylaminouracil in the cytosol. 2,5-Diamino-6-hydroxy-4-(5-phosphoribosylamino)-pyrimidine 2-aminohydrolase (EC 3.5.4.26), encoded by UP12_RS03855 and UP12_RS18115. KEGG R03459.
- NADP + 5-Amino-6--5-phosphoribitylaminouracil <-> NADPH + H+ + 5-Amino-6--5-phosphoribosylaminouracil in the cytosol. 5-amino-6-(5-phosphoribitylamino)uracil:NADP+ 1'-oxidoreductase (EC 1.1.1.193), encoded by UP12_RS03855 and UP12_RS18115. KEGG R03458.
- H2O + 5-Amino-6--5-phosphoribitylaminouracil -> Phosphate + 4--1-D-Ribitylamino-5-aminouracil in the cytosol. pyrimidine phosphatase (EC 3.1.3.-, 3.1.3.104), no gene assigned. KEGG R07280.

Genes: UP12_RS03840, UP12_RS18110, UP12_RS08145, UP12_RS10465, UP12_RS10475, UP12_RS03855, UP12_RS18115

Subsystem: Riboflavin metabolism